AGORA2 Helicobacter pylori Hp P 13b: Inositol phosphate metabolism
Organism: Helicobacter pylori Hp P 13b
3 reactions and 4 genes.
Reactions are grouped by the subsystem they have in other AGORA2 strains.

1. Inositol-1, 4, 5-Trisphosphate 3-Kinase
   ATP + 1D-myo-inositol 1,4,5-trisphosphate(6-) → ADP + H+ + 1D-myo-inositol 1,3,4,5-tetrakisphosphate(8-)  (cytoplasm)
   Genes: WP_000833884.1 or AYS36_RS02070

2. myo-Inositol-hexakisphosphate 6-phosphohydrolase
   H2O + myo-inositol hexakisphosphate(12-) ⇌ myo-inositol 1,3,4,5,6-pentakisphosphate(10-) + phosphate  (cytoplasm)
   Genes: AYS36_RS04325

3. ATP:1-phosphatidyl-1D-myo-inositol-4-phosphate 5-phosphotransferase
   ATP + 1-phosphatidyl-1D-myo-inositol 4-phosphate(3-) ⇌ ADP + H+ + phosphatidylinositol 4,5-bisphosphate  (cytoplasm)
   Genes: WP_001164300.1